Nucleotide Metabolism in Escherichia coli (genome 562.46746)
Subsystem of BiGGr 562_46746, a genome-scale metabolic model of Escherichia coli (genome 562.46746). It holds 9 reactions and 9 genes.
The model file names no subsystems; reactions are grouped by the subsystem or pathway that their identifiers have in BiGG, VMH, KEGG or MetaCyc, so a group may be only a fragment of its pathway.

- cytidine + GTP(4-) -> cytidine 5'-monophosphate(2-) + GDP(3-) + hydron in the cytosol. cytidine kinase (GTP), encoded by OJKICBGK_01839. Rhea 28162.
- 2'-deoxyuridine + phosphate <-> 2-deoxy-alpha-D-ribose 1-phosphate(2-) + uracil in the cytosol. deoxyuridine phosphorylase, encoded by OJKICBGK_04708 or OJKICBGK_04706. Rhea 22824.
- 2'-deoxyadenosine + phosphate <-> 2-deoxy-alpha-D-ribose 1-phosphate(2-) + adenine in the cytosol. purine-nucleoside phosphorylase (Deoxyadenosine), encoded by OJKICBGK_04706. Rhea 27742.
- ATP(4-) + uridine -> ADP(3-) + hydron + uridine 5'-monophosphate(2-) in the cytosol. uridine kinase (ATP:Uridine), encoded by OJKICBGK_01839. Rhea 16825.
- GTP(4-) + H2O -> guanosine 5'-monophosphate(2-) + hydron + diphosphate(3-) in the cytosol. Nucleoside triphosphate pyrophosphorylase (gtp), encoded by OJKICBGK_04589 or OJKICBGK_01051. Rhea 29391.
- ADP-D-ribose(2-) + H2O -> adenosine 5'-monophosphate(2-) + 2 hydron + D-ribofuranose 5-phosphate(2-) in the cytosol. ADPribose diphosphatase, encoded by OJKICBGK_00443 or OJKICBGK_00775. Rhea 10412.
- H2O + ITP(4-) -> hydron + IMP(2-) + diphosphate(3-) in the cytosol. Nucleoside triphosphate pyrophosphorylase (itp), encoded by OJKICBGK_00856. Rhea 29399.
- H2O + XTP(4-) -> hydron + diphosphate(3-) + 5'-xanthylate(2-) in the cytosol. Nucleoside triphosphate pyrophosphorylase (xtp), encoded by OJKICBGK_00856. Rhea 28610.
- ATP(4-) + pyridoxaminium(1+) -> ADP(3-) + hydron + pyridoxamine 5'-phosphate(1-) in the cytosol. pyridoxamine kinase, encoded by OJKICBGK_01415. Rhea 25104.